FNEB6-bin-4 (celawson87/reverseEcology): Glyoxylate and dicarboxylate metabolism
Organism: an organism or community that the file does not name
12 reactions and 15 genes.
The model file names no subsystems; reactions are grouped by the subsystem or pathway that their identifiers have in BiGG, VMH, KEGG or MetaCyc, so a group may be only a fragment of its pathway.

1. Glycerate NAD oxidoreductase (rxn01280_c), EC 1.1.1.60
   NAD + Glycerate <=> NADH + H+ + Tartronate semialdehyde  (cytosol)
   Genes: FNEB6-bin-4_CDS_3341 or FNEB6-bin-4_CDS_3341

2. Glycerate NADP oxidoreductase (rxn01281_c), EC 1.1.1.60
   NADP + Glycerate <=> NADPH + H+ + Tartronate semialdehyde  (cytosol)
   Genes: FNEB6-bin-4_CDS_3341 or FNEB6-bin-4_CDS_3341

3. isocitrate glyoxylate lyase succinate forming (rxn00336_c), EC 4.1.3.1
   Isocitrate <=> Succinate + Glyoxalate  (cytosol)
   Genes: FNEB6-bin-4_CDS_2816

4. 2 oxoglutarate glyoxylate succinaldehydetransferase decarboxylating (rxn00332_c), EC 2.2.1.5
   CO2 + 2-Hydroxy-3-oxoadipate <=> 2-Oxoglutarate + Glyoxalate + H+  (cytosol)
   Genes: FNEB6-bin-4_CDS_1157

5. rxn03440 (rxn03440_c), EC 4.2.1.148
   L-erythro-3-Methylmalyl-CoA <=> H2O + Mesaconyl-CoA  (cytosol)
   Genes: FNEB6-bin-4_CDS_4216 or FNEB6-bin-4_CDS_4533 or FNEB6-bin-4_CDS_3966

6. hydrogen-peroxide:hydrogen-peroxide oxidoreductase (rxn00006_c), EC 1.11.1.21, 1.11.1.6
   2 H2O2 => 2 H2O + O2  (cytosol)
   Genes: (FNEB6-bin-4_CDS_5211 or FNEB6-bin-4_CDS_4853) or (FNEB6-bin-4_CDS_5211 or FNEB6-bin-4_CDS_4853)

7. 10-Formyltetrahydrofolate amidohydrolase (rxn00691_c), EC 3.5.1.10
   H2O + 10-Formyltetrahydrofolate => Formate + H+ + Tetrahydrofolate  (cytosol)
   Genes: FNEB6-bin-4_CDS_3255

8. Formate:NAD+ oxidoreductase (rxn00371_c), EC 1.17.1.9, 1.2.1.2
   NAD + Formate => NADH + CO2  (cytosol)
   Genes: FNEB6-bin-4_CDS_4713 or FNEB6-bin-4_CDS_4714

9. N-Formyl-L-methionylaminoacyl-tRNA amidohydrolase (rxn06631_c), EC 3.5.1.27
   H2O + N-Formyl-L-methionylaminoacyl-tRNA <=> Formate + H+ + L-Methionylaminoacyl-tRNA  (cytosol)
   Genes: FNEB6-bin-4_CDS_3274

10. glycine synthase (rxn00908_c), EC 1.4.4.2, 1.8.1.4, 2.1.2.10
   NAD + Glycine + Tetrahydrofolate <=> NADH + CO2 + NH3 + 5-10-Methylenetetrahydrofolate  (cytosol)
   Genes: FNEB6-bin-4_CDS_3244

11. 2-Phosphoglycolate phosphohydrolase (rxn00980_c), EC 3.1.3.18
   H2O + 2-Phosphoglycolate => Phosphate + Glycolate  (cytosol)
   Genes: FNEB6-bin-4_CDS_2856

12. hydroxypyruvate carboxy lyase glycolaldehyde forming (rxn01014_c), EC 4.1.1.40
   H+ + Hydroxypyruvate <=> CO2 + Glycolaldehyde  (cytosol)
   Genes: FNEB6-bin-4_CDS_5240

Genes: FNEB6-bin-4_CDS_3341, FNEB6-bin-4_CDS_2816, FNEB6-bin-4_CDS_4216, FNEB6-bin-4_CDS_4533, FNEB6-bin-4_CDS_3966, FNEB6-bin-4_CDS_5211, FNEB6-bin-4_CDS_4853, FNEB6-bin-4_CDS_3244, FNEB6-bin-4_CDS_3255, FNEB6-bin-4_CDS_4713, FNEB6-bin-4_CDS_4714, FNEB6-bin-4_CDS_2856, FNEB6-bin-4_CDS_1157, FNEB6-bin-4_CDS_3274, FNEB6-bin-4_CDS_5240